One subsystem of filtered-Reactions.tbl (DriesClose/Validation-PaRMMoSaHN), a genome-scale metabolic model of an organism or community that the file does not name: 32 reactions and 5 genes.

reaction | equation | compartment | EC | gene rule | PMID
Butyryl-[acyl-carrier protein]:malonyl-CoA C-acyltransferase(decarboxylating, oxoacyl- and enoyl-reducing) | H+ + NADH + But-2-enoyl-[acyl-carrier protein] → NAD + Butyryl-ACP | cytosol | 1.3.1.9 | BCPNCO_02550 | -
butyryl-[acyl-carrier protein]:malonyl-[acyl-carrier-protein] C-acyltransferase (decarboxylating) | H+ + Butyryl-ACP + Malonyl-acyl-carrierprotein- → CO2 + ACP + 3-Oxohexanoyl-[acp] | cytosol | 2.3.1.179, 2.3.1.41 | BCPNCO_10345 or BCPNCO_18235 or BCPNCO_18260 or BCPNCO_19560 | -
Tetradecanoyl-[acyl-carrier protein]:malonyl-CoA C-acyltransferase(decarboxylating, oxoacyl- and enoyl-reducing) | H+ + NADH + (2E)-Tetradecenoyl-[acp] → NAD + Myristoyl-ACP | cytosol | 1.3.1.9 | BCPNCO_02550 | -
Tetradecanoyl-[acyl-carrier protein]:malonyl-[acyl-carrier-protein] C-acyltransferase (decarboxylating) | H+ + Myristoyl-ACP + Malonyl-acyl-carrierprotein- → CO2 + ACP + 3-oxohexadecanoyl-acp | cytosol | 2.3.1.179, 2.3.1.41 | BCPNCO_10345 or BCPNCO_18235 or BCPNCO_18260 or BCPNCO_19560 | -
Dodecanoyl-[acyl-carrier protein]:malonyl-CoA C-acyltransferase(decarboxylating, oxoacyl- and enoyl-reducing) | H+ + NADH + (2E)-Dodecenoyl-[acp] → NAD + Dodecanoyl-ACP | cytosol | 1.3.1.9 | BCPNCO_02550 | -
dodecanoyl-[acyl-carrier-protein]:malonyl-[acyl-carrier-protein] C-acyltransferase (decarboxylating) | H+ + Dodecanoyl-ACP + Malonyl-acyl-carrierprotein- → CO2 + ACP + 3-oxotetradecanoyl-acp | cytosol | 2.3.1.179, 2.3.1.41 | BCPNCO_10345 or BCPNCO_18235 or BCPNCO_18260 or BCPNCO_19560 | -
Octanoyl-[acyl-carrier protein]:malonyl-CoA C-acyltransferase(decarboxylating, oxoacyl- and enoyl-reducing) | H+ + NADH + (2E)-Octenoyl-[acp] → NAD + Octanoyl-ACP | cytosol | 1.3.1.9 | BCPNCO_02550 | -
Octanoyl-[acyl-carrier protein]:malonyl-[acyl-carrier-protein] C-acyltransferase (decarboxylating) | H+ + Octanoyl-ACP + Malonyl-acyl-carrierprotein- → CO2 + 3-oxodecanoyl-acp + ACP | cytosol | 2.3.1.179, 2.3.1.41 | BCPNCO_10345 or BCPNCO_18235 or BCPNCO_18260 or BCPNCO_19560 | -
Hexanoyl-[acyl-carrier protein]:malonyl-CoA C-acyltransferase(decarboxylating, oxoacyl- and enoyl-reducing) | H+ + NADH + (2E)-Hexenoyl-[acp] → NAD + Hexanoyl-ACP | cytosol | 1.3.1.9 | BCPNCO_02550 | -
hexanoyl-[acyl-carrier protein]:malonyl-[acyl-carrier-protein] C-acyltransferase (decarboxylating) | H+ + Hexanoyl-ACP + Malonyl-acyl-carrierprotein- → CO2 + ACP + 3-oxooctanoyl-acp | cytosol | 2.3.1.179, 2.3.1.41 | BCPNCO_10345 or BCPNCO_18235 or BCPNCO_18260 or BCPNCO_19560 | -
Decanoyl-[acyl-carrier protein]:malonyl-CoA C-acyltransferase(decarboxylating, oxoacyl- and enoyl-reducing) | H+ + NADH + (2E)-Decenoyl-[acp] → NAD + Decanoyl-ACP | cytosol | 1.3.1.9 | BCPNCO_02550 | -
Decanoyl-[acyl-carrier protein]:malonyl-[acyl-carrier-protein] C-acyltransferase (decarboxylating) | H+ + Decanoyl-ACP + Malonyl-acyl-carrierprotein- → CO2 + ACP + 3-oxododecanoyl-acp | cytosol | 2.3.1.179, 2.3.1.41 | BCPNCO_10345 or BCPNCO_18235 or BCPNCO_18260 or BCPNCO_19560 | -
Hexadecanoyl-[acyl-carrier protein]:malonyl-CoA C-acyltransferase(decarboxylating, oxoacyl- and enoyl-reducing) | H+ + NADH + (2E)-Hexadecenoyl-[acp] → NAD + hexadecanoyl-acp | cytosol | 1.3.1.9 | BCPNCO_02550 | -
acyl-[acyl-carrier-protein]:NAD+ oxidoreductase | H+ + NADH + trans-2,3-Dehydroacyl-[acyl-carrier protein] → NAD + Acyl-[acyl-carrier protein] | cytosol | 1.3.1.9 | BCPNCO_02550 | -
rxn07579 | H+ + NADH + (2E)-Octadecenoyl-[acp] → NAD + Stearoyl-[acyl-carrier protein] | cytosol | 1.3.1.9 | BCPNCO_02550 | -
3-oxoacyl-[acyl-carrier-protein] synthase (n-C12:1) | H+ + Malonyl-acyl-carrierprotein- + cis-dec-3-enoyl-[acyl-carrier protein] → CO2 + ACP + 3-oxo-cis-dodec-5-enoyl-[acyl-carrier protein] | cytosol | 2.3.1.179, 2.3.1.41 | BCPNCO_10345 or BCPNCO_18235 or BCPNCO_19560 | -
enoyl-[acyl-carrier-protein] reductase (NADH) (n-C12:1) | H+ + NADH + trans-3-cis-5-dodecenoyl-[acyl-carrier protein] ⇌ NAD + cis-dodec-5-enoyl-[acyl-carrier protein] | cytosol | 1.3.1.9 | BCPNCO_02550 | -
3-oxoacyl-[acyl-carrier-protein] synthase (n-C14:1) | H+ + Malonyl-acyl-carrierprotein- + cis-dodec-5-enoyl-[acyl-carrier protein] → CO2 + ACP + 3-oxo-cis-myristol-7-eoyl-[acyl-carrier protein] | cytosol | 2.3.1.179, 2.3.1.41 | BCPNCO_10345 or BCPNCO_18235 or BCPNCO_19560 | -
enoyl-[acyl-carrier-protein] reductase (NADH) (n-C14:1) | H+ + NADH + trans-3-cis-7-myristoleoyl-[acyl-carrier protein] ⇌ NAD + Tetradecenoyl-ACP | cytosol | 1.3.1.9 | BCPNCO_02550 | -
3-oxoacyl-[acyl-carrier-protein] synthase (n-C16:1) | H+ + Malonyl-acyl-carrierprotein- + Tetradecenoyl-ACP → CO2 + ACP + 3-oxo-cis-palm-9-eoyl-[acyl-carrier protein] | cytosol | 2.3.1.179, 2.3.1.41 | BCPNCO_10345 or BCPNCO_18235 or BCPNCO_19560 | -
trans hexadecenoyl-[acp] reductase | H+ + NADH + (2E)-Hexadecenoyl-[acp] → NAD + Palmitoyl-ACP | cytosol | 1.3.1.9 | BCPNCO_02550 | -
3-oxoacyl-[acyl-carrier-protein] synthase (n-C18:0) | H+ + Malonyl-acyl-carrierprotein- + Palmitoyl-ACP → CO2 + ACP + 3-Oxooctadecanoyl-[acyl-carrier protein] | cytosol | 2.3.1.179, 2.3.1.41 | BCPNCO_10345 or BCPNCO_18235 or BCPNCO_19560 | -
enoyl-[acyl-carrier-protein] reductase (NADH) (n-C16:1) | H+ + NADH + trans-3-cis-9-palmitoleoyl-[acyl-carrier protein] ⇌ NAD + Hexadecenoyl-ACP | cytosol | 1.3.1.9 | BCPNCO_02550 | -
3-oxoacyl-[acyl-carrier-protein] synthase (n-C18:1) | H+ + Malonyl-acyl-carrierprotein- + Hexadecenoyl-ACP → CO2 + ACP + 3-oxo-cis-vacc-11-enoyl-[acyl-carrier protein] | cytosol | 2.3.1.179, 2.3.1.41 | BCPNCO_10345 or BCPNCO_18235 or BCPNCO_19560 | -
enoyl-[acyl-carrier-protein] reductase (NADH) (n-C18:1) | H+ + NADH + trans-3-cis-11-vacceoyl-[acyl-carrier protein] ⇌ NAD + Octadecenoyl-ACP | cytosol | 1.3.1.9 | BCPNCO_02550 | -
b-ketoacyl synthetase (Iso-C14:0) | 12 H+ + 8 NADPH + 4 Malonyl-acyl-carrierprotein- + Iso-C6:0 ACP → 4 H2O + 4 CO2 + 8 NADP + 4 ACP + Iso-C14:0 ACP | cytosol | 2.3.1.179, 2.3.1.41 | BCPNCO_10345 or BCPNCO_18235 or BCPNCO_19560 | -
b-ketoacyl synthetase (Iso-C15:0) | 12 H+ + 8 NADPH + 4 Malonyl-acyl-carrierprotein- + Iso-C7:0 ACP → 4 H2O + 4 CO2 + 8 NADP + 4 ACP + iso-C15:0 ACP | cytosol | 2.3.1.179, 2.3.1.41 | BCPNCO_10345 or BCPNCO_18235 or BCPNCO_19560 | -
b-ketoacyl synthetase (C15:0) | 15 H+ + 10 NADPH + 5 Malonyl-acyl-carrierprotein- + Fatty Acid (n-C5:0 ACP) → 5 H2O + 5 CO2 + 10 NADP + 5 ACP + pentadecanoyl-ACP (n-C15:0ACP) | cytosol | 2.3.1.179, 2.3.1.41 | BCPNCO_10345 or BCPNCO_18235 or BCPNCO_19560 | -
b-ketoacyl synthetase (Iso-C16:0) | 15 H+ + 10 NADPH + 5 Malonyl-acyl-carrierprotein- + Iso-C6:0 ACP → 5 H2O + 5 CO2 + 10 NADP + 5 ACP + Iso-C16:0 ACP | cytosol | 2.3.1.179, 2.3.1.41 | BCPNCO_10345 or BCPNCO_18235 or BCPNCO_19560 | -
b-ketoacyl synthetase (C17:0) | 18 H+ + 12 NADPH + 6 Malonyl-acyl-carrierprotein- + Fatty Acid (n-C5:0 ACP) → 6 H2O + 6 CO2 + 12 NADP + 6 ACP + heptadecanoyl-ACP (n-C17:0ACP) | cytosol | 2.3.1.179, 2.3.1.41 | BCPNCO_10345 or BCPNCO_18235 or BCPNCO_19560 | -
MALONYL-ACPDECARBOX-RXN | H+ + Malonyl-acyl-carrierprotein- → CO2 + Acetyl-ACP | cytosol | 2.3.1.179, 2.3.1.41 | BCPNCO_10345 or BCPNCO_18235 or BCPNCO_19560 | -
Acyl-[acyl-carrier-protein]:malonyl-[acyl-carrier-protein] C-acyltransferase (decarboxylating) | H+ + Malonyl-acyl-carrierprotein- + Acetyl-ACP → CO2 + ACP + Acetoacetyl-ACP | cytosol | 2.3.1.179, 2.3.1.41 | BCPNCO_10345 or BCPNCO_18235 or BCPNCO_18260 or BCPNCO_19560 | -

Subsystem: (5Z)-dodecenoate biosynthesis I